AGORA2 Alistipes sp AL 1: Galactose metabolism
Organism: Alistipes sp AL 1
4 reactions and 9 genes.

reaction | equation | compartment | EC | gene rule | PMID
GALU: UTP-Glucose-1-Phosphate Uridylyltransferase | D-Glucose 1-phosphate + H+ + UTP ⇌ Diphosphate + UDPglucose | cytosol | 2.7.7.9 | - | -
UDPG4E: UDPglucose 4-Epimerase | UDPglucose ⇌ UDP-D-galactose(2-) | cytosol | 5.1.3.2 | TA91_RS02700 | -
LACZ: b-galactosidase | H2O + Lactose → D-Galactose + D-glucose | cytosol | 3.2.1.23 | TA91_RS09255 or TA91_RS06340 or TA91_RS13370 or TA91_RS12340 or TA91_RS02355 or TA91_RS03375 or TA91_RS03370 | -
GALK: Galactokinase | ATP + D-Galactose → ADP + D-galactopyranose 1-phosphate + H+ | cytosol | 2.7.1.6 | TA91_RS12480 | -

Genes: TA91_RS12480, TA91_RS09255, TA91_RS06340, TA91_RS13370, TA91_RS12340, TA91_RS02355, TA91_RS03375, TA91_RS03370, TA91_RS02700